Leifsonia_xyli_subsp._xyli_str._CTCB07_SEED_model (yw595/SEED): Phenylalanine and Tyrosine Branches from Chorismate
Organism: Leifsonia xyli subsp. xyli str. CTCB07
5 reactions and 3 genes.

- Oxaloacetate + Pretyrosine <=> L-Aspartate + Prephenate in the cytosol. L-Aspartate:2-oxoglutarate aminotransferase (EC 2.6.1.57), encoded by (peg.2008) or (peg.622).
- 2-Oxoglutarate + L-Phenylalanine <=> L-Glutamate + Phenylpyruvate in the cytosol. L-Phenylalanine:2-oxoglutarate aminotransferase (EC 2.6.1.1, 2.6.1.9), encoded by (peg.2008) or (peg.622).
- 2-Oxoglutarate + L-Tyrosine <=> L-Glutamate + p-hydroxyphenylpyruvate in the cytosol. L-Tyrosine:2-oxoglutarate aminotransferase (EC 2.6.1.1, 2.6.1.9), encoded by (peg.2008) or (peg.622).
- NAD + Pretyrosine => NADH + CO2 + L-Tyrosine in the cytosol. L-arogenate:NAD+ oxidoreductase (EC 1.3.1.43), encoded by peg.1564.
- NADP + Pretyrosine => NADPH + CO2 + L-Tyrosine in the cytosol. L-arogenate:NAD+ oxidoreductase (EC 1.3.1.43), encoded by peg.1564.

Genes: peg.2008, peg.622, peg.1564